One subsystem of ecKmarx_batch (ecModels, model), a genome-scale metabolic model of an organism that the file does not name: 60 reactions and 29 genes.

1. sn-Glycerol-3-phosphate:NAD+ 2-oxidoreductase (No1)
   dihydroxyacetone phosphate + H+ + NADH + 7.1225e-07 prot_W0T4T5 → glycerol 3-phosphate + NAD  (cytoplasm)
   Genes: GPD1

2. sn-Glycero-3-phosphoethanolamine glycerophosphohydrolase (reversible), EC 3.1.4.2, 3.1.4.46
   ethanolamine + glycerol 3-phosphate + H+ → H2O + sn-glycero-3-phosphoethanolamine  (cytoplasm)
   Genes: GDE1 or PGC1

3. sn-Glycero-3-phosphoethanolamine glycerophosphohydrolase, EC 3.1.4.2, 3.1.4.46
   H2O + sn-glycero-3-phosphoethanolamine → ethanolamine + glycerol 3-phosphate + H+  (cytoplasm)
   Genes: GDE1 or PGC1

4. ATP:ethanolamine O-phosphotransferase, EC 2.7.1.82
   ATP + ethanolamine → ADP + H+ + O-phosphoethanolamine  (cytoplasm)
   Genes: CKI1

5. CTP:ethanolamine-phosphate cytidylyltransferase, EC 2.7.7.14
   CTP + H+ + O-phosphoethanolamine → CDP-ethanolamine + diphosphate  (cytoplasm)
   Genes: ECT1

6. CDPethanolamine:1,2-diacylglycerol ethanolaminephosphotransferase, EC 2.7.8.1
   1,2-diacyl-sn-glycerol + CDP-ethanolamine → CMP + H+ + phosphatidylethanolamine  (cytoplasm)
   Genes: CPT1

7. Acyl-CoA:1-acyl-sn-glycero-3-phosphoethanolamine O-acyltransferase, EC 2.3.1.23
   CoA + phosphatidylethanolamine → 1-acyl-sn-glycero-3-phosphoethanolamine + acyl-CoA  (cytoplasm)
   Genes: ALE1 or TAZ1

8. Acyl-CoA:glycerone-phosphate O-acyltransferase, EC 2.3.1.42
   acyl-CoA + dihydroxyacetone phosphate → acylglycerone phosphate + CoA  (cytoplasm)
   Genes: GPT2 or SCT1

9. acylglycerone phosphate[c]+H+[c]+NADPH[c]=>1-acyl-sn-glycerol 3-phosphate[c]+NADP(+)[c], EC 1.1.1.101
   acylglycerone phosphate + H+ + NADPH → 1-acyl-sn-glycerol 3-phosphate + NADP(+)  (cytoplasm)
   Genes: AYR1

10. Acyl-CoA:1-acyl-sn-glycero-3-phosphocholine O-acyltransferase, EC 2.3.1.23
   1-acylglycerophosphocholine + acyl-CoA → CoA + phosphatidylcholine  (cytoplasm)
   Genes: ALE1 or TAZ1

11. Phosphatidylcholine phosphatidohydrolase (No1)
   H2O + phosphatidylcholine + 0.00029869 prot_W0TA07 → choline + 2 H+ + phosphatidate  (cytoplasm)
   Genes: SPO14

12. ATP:choline phosphotransferase, EC 2.7.1.32
   ATP + choline → ADP + choline phosphate + H+  (cytoplasm)
   Genes: CKI1

13. CTP:choline-phosphate cytidylyltransferase, EC 2.7.7.15
   choline phosphate + CTP + 2 H+ → CDP-choline + diphosphate  (cytoplasm)
   Genes: PCT1

14. CDP-choline:1,2-diacyl-sn-glycerol cholinephosphotransferase, EC 2.7.8.2
   1,2-diacyl-sn-glycerol + CDP-choline → CMP + H+ + phosphatidylcholine  (cytoplasm)
   Genes: CPT1

15. Phosphatidylcholine 2-acylhydrolase (reversible) (No1)
   H2O + phosphatidylcholine + 0.0048733 prot_W0T7F0 → 1-acylglycerophosphocholine + fatty acid  (cytoplasm)
   Genes: TGL4

16. Phosphatidylcholine 2-acylhydrolase (No1)
   1-acylglycerophosphocholine + fatty acid + 1.7738e-06 prot_W0T7F0 → H2O + phosphatidylcholine  (cytoplasm)
   Genes: TGL4

17. 1-Acyl-sn-glycero-3-phosphocholine acylhydrolase (arm)
   1-acylglycerophosphocholine + H2O → pmet_r_0377  (cytoplasm)
   Genes: NTE1 or PLB or SPO1

18. 1-Acyl-sn-glycero-3-phosphocholine acylhydrolase (No1)
   pmet_r_0377 + 1.4065e-07 prot_W0TDF9 → fatty acid + sn-glycero-3-phosphocholine  (cytoplasm)
   Genes: NTE1

19. sn-Glycero-3-phosphocholine glycerophosphohydrolase, EC 3.1.4.2, 3.1.4.46
   H2O + sn-glycero-3-phosphocholine → choline + glycerol 3-phosphate + 2 H+  (cytoplasm)
   Genes: GDE1 or PGC1

20. 1-Acyl-sn-glycero-3-phosphocholine acylhydrolase (No2)
   pmet_r_0377 + 1.4065e-07 prot_W0T2S9 → fatty acid + sn-glycero-3-phosphocholine  (cytoplasm)
   Genes: PLB

21. 1-Acyl-sn-glycero-3-phosphocholine acylhydrolase (No3)
   pmet_r_0377 + 1.4065e-07 prot_W0T759 → fatty acid + sn-glycero-3-phosphocholine  (cytoplasm)
   Genes: SPO1

22. 1,2-diacyl-sn-glycerol[c]+CTP[c]<=>CDP[c]+phosphatidate[c] (reversible)
   CDP + H+ + phosphatidate → 1,2-diacyl-sn-glycerol + CTP  (cytoplasm)
   Genes: DGK1

23. 1,2-diacyl-sn-glycerol[c]+CTP[c]<=>CDP[c]+phosphatidate[c]
   1,2-diacyl-sn-glycerol + CTP → CDP + H+ + phosphatidate  (cytoplasm)
   Genes: DGK1

24. CTP:phosphatidate cytidyltransferase (No1)
   CTP + H+ + phosphatidate + 3.1141e-05 prot_W0TFG2 → CDP-diacylglycerol + diphosphate  (cytoplasm)
   Genes: CDS1

25. S-adenosyl-L-methionine:1,2-diacyl-sn-glycerol 3-amino-3-carboxypropyltransferase
   1,2-diacyl-sn-glycerol + S-adenosyl-L-methionine → 5-S-methyl-5-thioadenosine + diacylglycerylhomoserine + 2 H+  (cytoplasm)
   Genes: KLMA_40266

26. S-adenosylmethionine:diacylglycerylhomoserine N-methyltransferase (diacylglyceryl-N,N,N-trimethylhomoserine-forming)
   diacylglycerylhomoserine + 3 S-adenosyl-L-methionine → diacylglyceryl-N,N,N-trimethylhomoserine + 3 H+ + 3 S-adenosyl-L-homocysteine  (cytoplasm)
   Genes: KLMA_40266

27. acyl-CoA:1-acyl-sn-glycero-3-phosphoinositol O-acyltransferase, EC 2.3.1.-
   1-acylglycerophosphoinositol + acyl-CoA → 1-phosphatidyl-1D-myo-inositol + CoA  (cytoplasm)
   Genes: ALE1 or TAZ1

28. acyl-CoA:1-acyl-sn-glycero-3-phosphoinositol O-acyltransferase (reversible), EC 2.3.1.-
   1-phosphatidyl-1D-myo-inositol + CoA → 1-acylglycerophosphoinositol + acyl-CoA  (cytoplasm)
   Genes: ALE1 or TAZ1

29. acyl-CoA[c]+monolysocardiolipin[c]<=>cardiolipin[c]+coenzyme A[c], EC 2.3.1.-
   acyl-CoA + monolysocardiolipin → cardiolipin + CoA  (cytoplasm)
   Genes: ALE1 or TAZ1

30. acyl-CoA[c]+monolysocardiolipin[c]<=>cardiolipin[c]+coenzyme A[c] (reversible), EC 2.3.1.-
   cardiolipin + CoA → acyl-CoA + monolysocardiolipin  (cytoplasm)
   Genes: ALE1 or TAZ1

31. 1-Acyl-sn-glycero-3-phosphoethanolamine aldehydohydrolase (arm)
   1-acyl-sn-glycero-3-phosphoethanolamine + H2O → pmet_r_0379  (cytoplasm)
   Genes: NTE1 or PLB or SPO1

32. 1-Acyl-sn-glycero-3-phosphoethanolamine aldehydohydrolase (No1)
   1.4065e-07 prot_W0TDF9 + pmet_r_0379 → fatty acid + sn-glycero-3-phosphoethanolamine  (cytoplasm)
   Genes: NTE1

33. 1-Acyl-sn-glycero-3-phosphoethanolamine aldehydohydrolase (No2)
   1.4065e-07 prot_W0T2S9 + pmet_r_0379 → fatty acid + sn-glycero-3-phosphoethanolamine  (cytoplasm)
   Genes: PLB

34. 1-Acyl-sn-glycero-3-phosphoethanolamine aldehydohydrolase (No3)
   1.4065e-07 prot_W0T759 + pmet_r_0379 → fatty acid + sn-glycero-3-phosphoethanolamine  (cytoplasm)
   Genes: SPO1

35. Phosphatidylethanolamine phosphatidohydrolase (No1)
   H2O + phosphatidylethanolamine + 0.00029869 prot_W0TA07 → ethanolamine + H+ + phosphatidate  (cytoplasm)
   Genes: SPO14

36. S-Adenosyl-L-methionine:phosphatidylethanolamine N-methyltransferase (arm)
   phosphatidylethanolamine + S-adenosyl-L-methionine → pmet_r_0375  (cytoplasm)
   Genes: CHO2 or OPI3

37. S-Adenosyl-L-methionine:phosphatidylethanolamine N-methyltransferase (No1)
   pmet_r_0375 + 9.7012e-06 prot_W0T913 → 2 H+ + phosphatidyl-N-methylethanolamine + S-adenosyl-L-homocysteine  (cytoplasm)
   Genes: CHO2

38. S-Adenosyl-L-methionine:phosphatidyl-N-methylethanolamine N-methyltransferase (No1)
   phosphatidyl-N-methylethanolamine + S-adenosyl-L-methionine + 3.9683e-05 prot_W0T7G3 → phosphatidyl-N-dimethylethanolamine + S-adenosyl-L-homocysteine  (cytoplasm)
   Genes: OPI3

39. S-Adenosyl-L-methionine:phosphatidyl-N-dimethylethanolamine N-methyltransferase (No1)
   phosphatidyl-N-dimethylethanolamine + S-adenosyl-L-methionine + 3.9683e-05 prot_W0T7G3 → phosphatidylcholine + S-adenosyl-L-homocysteine  (cytoplasm)
   Genes: OPI3

40. S-Adenosyl-L-methionine:phosphatidylethanolamine N-methyltransferase (No2)
   3.9683e-05 prot_W0T7G3 + pmet_r_0375 → 2 H+ + phosphatidyl-N-methylethanolamine + S-adenosyl-L-homocysteine  (cytoplasm)
   Genes: OPI3

41. sn-Glycerol-3-phosphate:(acceptor) 2-oxidoreductase (No1)
   dihydroxyacetone phosphate + FADH2 + 8.3417e-06 prot_W0T8R1 → FAD + glycerol 3-phosphate + H+  (cytoplasm)
   Genes: GUT2

42. CTP:phosphatidate cytidyltransferase (No1)
   CTP [mitochondrion] + H+ [mitochondrion] + phosphatidate [mitochondrion] + 3.1141e-05 prot_W0TFG2 [cytoplasm] → CDP-diacylglycerol [mitochondrion] + diphosphate [mitochondrion]
   Genes: CDS1

43. CDP-diacylglycerol:sn-glycerol-3-phosphate 3-phosphatidyltransferase, EC 2.7.8.5
   CDP-diacylglycerol + glycerol 3-phosphate → CMP + H+ + phosphatidylglycerophosphate  (mitochondrion)
   Genes: PGS1

44. Phosphatidylglycerophosphate phosphohydrolase, EC 3.1.3.27
   H2O + phosphatidylglycerophosphate → phosphate + phosphatidylglycerol  (mitochondrion)
   Genes: GEP4

45. 2 phosphatidylglycerol[m]<=>cardiolipin[m]+glycerol[m], EC 2.7.8.-
   2 phosphatidylglycerol → cardiolipin + glycerol  (mitochondrion)
   Genes: CRD1

46. 2 phosphatidylglycerol[m]<=>cardiolipin[m]+glycerol[m] (reversible), EC 2.7.8.-
   cardiolipin + glycerol → 2 phosphatidylglycerol  (mitochondrion)
   Genes: CRD1

47. cardiolipin acylhydrolase, EC 3.1.1.-
   cardiolipin + H2O → fatty acid + monolysocardiolipin  (mitochondrion)
   Genes: CLD1

48. cardiolipin acylhydrolase (reversible), EC 3.1.1.-
   fatty acid + monolysocardiolipin → cardiolipin + H2O  (mitochondrion)
   Genes: CLD1

49. Phsophatidyl-L-serine carboxy-lyase (arm)
   phosphatidyl-L-serine → pmet_r_0373  (cytoplasm)
   Genes: PSD1 or PSD2

50. Phsophatidyl-L-serine carboxy-lyase (No1)
   pmet_r_0373 + 0.0052083 prot_W0TAT2 → CO2 + phosphatidylethanolamine  (cytoplasm)
   Genes: PSD1

51. Phsophatidyl-L-serine carboxy-lyase (No2)
   pmet_r_0373 + 0.0052083 prot_W0TBL5 → CO2 + phosphatidylethanolamine  (cytoplasm)
   Genes: PSD2

52. Phsophatidyl-L-serine carboxy-lyase (arm)
   phosphatidyl-L-serine → pmet_r_0374  (mitochondrion)
   Genes: PSD1 or PSD2

53. Phsophatidyl-L-serine carboxy-lyase (No1)
   0.0052083 prot_W0TAT2 [cytoplasm] + pmet_r_0374 [mitochondrion] → CO2 [mitochondrion] + phosphatidylethanolamine [mitochondrion]
   Genes: PSD1

54. Phsophatidyl-L-serine carboxy-lyase (No2)
   0.0052083 prot_W0TBL5 [cytoplasm] + pmet_r_0374 [mitochondrion] → CO2 [mitochondrion] + phosphatidylethanolamine [mitochondrion]
   Genes: PSD2

55. L-2-Lysophosphatidylethanolamine aldehydohydrolase (arm)
   2-acyl-sn-glycero-3-phosphoethanolamine + H2O → pmet_r_0380  (cytoplasm)
   Genes: NTE1 or PLB or SPO1

56. L-2-Lysophosphatidylethanolamine aldehydohydrolase (No1)
   1.4065e-07 prot_W0TDF9 + pmet_r_0380 → fatty acid + sn-glycero-3-phosphoethanolamine  (cytoplasm)
   Genes: NTE1

57. L-2-Lysophosphatidylethanolamine aldehydohydrolase (No2)
   1.4065e-07 prot_W0T2S9 + pmet_r_0380 → fatty acid + sn-glycero-3-phosphoethanolamine  (cytoplasm)
   Genes: PLB

58. L-2-Lysophosphatidylethanolamine aldehydohydrolase (No3)
   1.4065e-07 prot_W0T759 + pmet_r_0380 → fatty acid + sn-glycero-3-phosphoethanolamine  (cytoplasm)
   Genes: SPO1

59. Phosphatidylcholine 2-acylhydrolase (No1)
   1-acylglycerophosphocholine [endoplasmic Reticulum] + fatty acid [endoplasmic Reticulum] + 1.7738e-06 prot_W0T7F0 [cytoplasm] → H2O [endoplasmic Reticulum] + phosphatidylcholine [endoplasmic Reticulum]
   Genes: TGL4

60. Phosphatidylcholine 2-acylhydrolase (reversible) (No1)
   H2O [endoplasmic Reticulum] + phosphatidylcholine [endoplasmic Reticulum] + 0.0048733 prot_W0T7F0 [cytoplasm] → 1-acylglycerophosphocholine [endoplasmic Reticulum] + fatty acid [endoplasmic Reticulum]
   Genes: TGL4

Subsystem: Glycerophospholipid metabolism